Cell Envelope Biosynthesis, Cellulose Metabolism in an organism or community that the file does not name
Subsystem of P3_C4 (Mvgnu/glyclact), a genome-scale metabolic model of an organism or community that the file does not name. It holds 3 reactions and 1 gene.
The model file names no subsystems; reactions are grouped by the subsystem or pathway that their identifiers have in BiGG, VMH, KEGG or MetaCyc, so a group may be only a fragment of its pathway.

1. Cellulose synthase  UDP forming (CELLS)
   H2O [cytosol] + 4 UDPglucose [cytosol] -> Cellulose (n=4 repeating units) [periplasm] + 4 H+ [cytosol] + 4 UDP [cytosol]

2. Endo 1 4 D glucanase cellolose (CELASEpp)
   Cellulose (n=4 repeating units) + H2O -> 2 Cellobiose  (periplasm)

3. Beta glucosidase  periplasmic (BGLApp)
   Cellobiose + H2O -> 2 D-Glucose  (periplasm)
   Genes: ACBEEBDG_04998